Pathway: Amino sugar and nucleotide sugar metabolism - Microbacterium sp. PAMC21962
KEGG pathway micp00520
Organism: Microbacterium sp. PAMC21962 (Prokaryotes > Bacteria > Actinomycetota > Microbacterium)
Genes are placed on KEGG's reference pathway by orthology. The organism may not use every step.
Only part of this genome's gene assignments is listed here.
Class: Metabolism > Glycan biosynthesis and metabolism

UDP-GlcNAc biosynthesis, prokaryotes, Fru-6P => UDP-GlcNAc (module M00909, complete in this genome)
Step 1: D-Fructose 6-phosphate => D-Glucosamine 6-phosphate. Reaction R00768.
Step 2: D-Glucosamine 6-phosphate <=> alpha-D-Glucosamine 1-phosphate. Reaction R02060.
Step 3: alpha-D-Glucosamine 1-phosphate => N-Acetyl-alpha-D-glucosamine 1-phosphate. Acetyl-CoA + alpha-D-Glucosamine 1-phosphate <=> CoA + N-Acetyl-alpha-D-glucosamine 1-phosphate (R05332, EC 2.3.1.157). Catalysed by bifunctional UDP-N-acetylglucosamine pyrophosphorylase / glucosamine-1-phosphate N-acetyltransferase: glmU (KY498_05380).
Step 4: N-Acetyl-alpha-D-glucosamine 1-phosphate => UDP-N-acetyl-alpha-D-glucosamine. UTP + N-Acetyl-alpha-D-glucosamine 1-phosphate <=> Diphosphate + UDP-N-acetyl-alpha-D-glucosamine (R00416, EC 2.7.7.23). Catalysed by bifunctional UDP-N-acetylglucosamine pyrophosphorylase / glucosamine-1-phosphate N-acetyltransferase: glmU.

Further reactions
- alpha-D-Glucose 6-phosphate <=> D-Glucose 1-phosphate. D-Glucose 1-phosphate <=> alpha-D-Glucose 6-phosphate (R00959, EC 5.4.2.2). Catalysed by phosphoglucomutase: pgm (KY498_09270).
- UDP-glucose <=> UDP-alpha-D-galactose (R00291, EC 5.1.3.2). Catalysed by UDP-glucose 4-epimerase: galE (KY498_09285).

Modules complete in this genome
- UDP-GlcNAc biosynthesis, prokaryotes, Fru-6P => UDP-GlcNAc (M00909)
- UDP-MurNAc biosynthesis, Fru-6P => UDP-MurNAc (M00995)
- UDP-Galf biosynthesis, UDP-Glc => UDP-Galf (M01004)
